Flagellar assembly - Vibrio vulnificus CMCP6
KEGG pathway vvu02040
Organism: Vibrio vulnificus CMCP6 (Prokaryotes > Bacteria > other Gammaproteobacteria > Vibrio)
Genes are placed on KEGG's reference pathway by orthology. The organism may not use every step.
Class: Cellular Processes > Cell motility

Genes
- fliE (VV1_1934): flagellar hook-basal body complex protein (FliE) [K02408]
- fliF (VV1_1935): flagellar M-ring protein FliF [K02409]
- fliG (VV1_1936): flagellar motor switch protein FliG [K02410]
- VV1_1937: Flagellar assembly protein fliH [K02411]
- fliI (VV1_1938): flagellar protein export ATPase FliI [K02412; EC 7.4.2.8]
- fliJ (VV1_1939): flagellar export protein FliJ [K02413]
- VV1_1940: Flagellar hook-length control protein fliK [K02414]
- VV1_1941: Flagellar biosynthesis protein fliL [K02415]
- VV1_1162: Flagellar biosynthesis protein fliL [K02415]
- fliM (VV1_1942): flagellar motor switch protein FliM [K02416]
- VV1_1943: Flagellar motor switch protein fliN [K02417]
- VV1_1944: Flagellar biosynthesis protein fliO [K02418]
- fliP (VV1_1945): flagellar biosynthetic protein FliP [K02419]
- fliQ (VV1_1946): flagellar biosynthetic protein FliQ [K02420]
- fliR (VV1_1947): flagellar biosynthetic protein FliR [K02421]
- flhA (VV1_1949): flagellar biosynthesis protein FlhA [K02400]
- flhB (VV1_1948): flagellar biosynthetic protein FlhB [K02401]
- VV1_0229: Flagellar basal-body P-ring formation protein flgA [K02386]
- flgB (VV1_0226): flagellar basal-body rod protein FlgB [K02387]
- flgC (VV1_0225): flagellar basal-body rod protein FlgC [K02388]
- VV1_0224: Flagellar basal-body rod modification protein flgD [K02389]
- VV1_0223: Flagellar hook protein flgE [K02390]
- flgF (VV1_0222): flagellar basal-body rod protein FlgF [K02391]
- flgG (VV1_0221): flagellar basal-body rod protein FlgG [K02392]
- VV1_0220: Flagellar L-ring protein flgH [K02393]
- VV1_0219: Flagellar P-ring protein flgI [K02394]
- flgJ (VV1_0218): flagellar rod assembly protein/muramidase FlgJ [K02395]
- flgK (VV1_0217): flagellar hook-associated protein FlgK [K02396]
- flgL (VV1_0216): flagellar hook-associated protein 3 [K02397]
- VV1_0233: hypothetical protein [K24344]
- VV1_0232: hypothetical protein [K09860]
- VV1_0234: hypothetical protein [K24343]
- VV1_1300: Sodium-type polar flagellar protein motX [K21217]
- VV1_3102: Sodium-type flagellar protein motY precursor [K21218]
- VV1_0213: Flagellin protein flaE [K02406]
- VV1_1923: Flagellin protein flaF [K02406]
- VV1_1924: Flagellin protein flaD [K02406]
- VV1_1926: Flagellin protein flaA [K02406]
- VV1_0214: Flagellin protein flaD [K02406]
- VV1_0215: Flagellin protein flaC [K02406]
- VV1_1928: Flagellar hook-associated protein fliD [K02407]
- fliS (VV1_1930): flagellar protein FliS [K02422]
- VV1_0312: Flagellar motor rotation protein motA [K02556]
- VV1_0311: Flagellar motor rotation protein motB [K02557]
- VV1_0230: Negative regulator of flagellin synthesis flgM [K02398]
- VV1_0231: Flagellar biosynthesis protein flgN [K02399]
- VV1_0632: RNA polymerase sigma factor RpoD [K03086]
- VV1_1931: Flagellar regulatory protein fleQ [K10941]
- rpoN (VV1_0692): RNA polymerase sigma-54 factor [K03092]
- VV1_1933: Flagellar regulatory protein fleQ [K10943]
- VV1_1952: RNA polymerase sigma factor for flagellar operon [K02405]
